KBase model GCF_000195315.1: Streptomycin biosynthesis
Organism: Coriobacterium glomerans PW2
6 reactions and 6 genes.
The model file names no subsystems; reactions are grouped by the subsystem or pathway that their identifiers have in BiGG, VMH, KEGG or MetaCyc, so a group may be only a fragment of its pathway.

1. myo-Inositol:NAD+ 2-oxidoreductase, EC 1.1.1.18
   NAD + L-Inositol ⇌ NADH + H+ + 2-Inosose  (cytosol)
   Genes: CORGL_RS08730

2. dTTP:alpha-D-glucose-1-phosphate thymidylyltransferase, EC 2.7.7.24
   Glucose-1-phosphate + TTP ⇌ PPi + dTDPglucose  (cytosol)
   Genes: CORGL_RS05720

3. dTDPglucose 4,6-hydro-lyase, EC 4.2.1.46
   dTDPglucose → H2O + dTDP-4-oxo-6-deoxy-D-glucose  (cytosol)
   Genes: CORGL_RS05715

4. dTDP-4-dehydro-6-deoxy-D-glucose 3,5-epimerase, EC 5.1.3.13
   dTDP-4-oxo-6-deoxy-D-glucose ⇌ dTDP-4-oxo-L-rhamnose  (cytosol)
   Genes: CORGL_RS05710

5. dTDP-6-deoxy-L-mannose:NADP+ 4-oxidoreductase, EC 1.1.1.133
   NADP + dTDP-rhamnose ⇌ NADPH + H+ + dTDP-4-oxo-L-rhamnose  (cytosol)
   Genes: CORGL_RS05710

6. ATP:D-glucose 6-phosphotransferase, EC 2.7.1.1, 2.7.1.2
   ATP + D-Glucose ⇌ ADP + H+ + D-glucose-6-phosphate  (cytosol)
   Genes: CORGL_RS07590 and CORGL_RS08720